One subsystem of Model Exported from COBRA Toolbox (felipeg210303/Bacillus_GEMs_Paper), a genome-scale metabolic model of an organism or community that the file does not name: 22 reactions.

- Acetoacetyl acyl carrier protein + H+ + NADPH => 3R 3 Hydroxybutanoyl acyl carrier protein + NADP+ in the cytoplasm. 3R 3 Hydroxybutanoyl acyl carrier proteinNADP oxidoreductase, no gene assigned.
- 3R 3 Hydroxybutanoyl acyl carrier protein => But 2 enoyl acyl carrier protein + H2O in the cytoplasm. 3R 3 Hydroxybutanoyl acyl carrier protein hydro lyase, no gene assigned.
- 3 Oxododecanoyl acyl carrier protein + H+ + NADPH => 3 Hydroxydodecanoyl acyl carrier protein + NADP+ in the cytoplasm. 3R 3 Hydroxydodecanoyl acyl carrier proteinNADP oxidoreductase, no gene assigned.
- 3 Hydroxydodecanoyl acyl carrier protein => Trans Dodec 2 enoyl acyl carrier protein + H2O in the cytoplasm. 3R 3 Hydroxybutanoyl acyl carrier protein hydro lyase, no gene assigned.
- 3 Oxodecanoyl acyl carrier protein + H+ + NADPH => 3R 3 Hydroxydecanoyl acyl carrier protein + NADP+ in the cytoplasm. 3R 3 Hydroxydecanoyl acyl carrier proteinNADP oxidoreductase, no gene assigned.
- 3R 3 Hydroxydecanoyl acyl carrier protein => Trans Dec 2 enoyl acyl carrier protein + H2O in the cytoplasm. 3R 3 Hydroxybutanoyl acyl carrier protein hydro lyase, no gene assigned.
- 3 Oxohexadecanoyl acp + H+ + NADPH => 3R 3 Hydroxypalmitoyl acyl carrier protein + NADP+ in the cytoplasm. 3R 3 Hydroxypalmitoyl acyl carrier proteinNADP oxidoreductase, no gene assigned.
- 3R 3 Hydroxypalmitoyl acyl carrier protein => Trans Hexadec 2 enoyl acyl carrier protein + H2O in the cytoplasm. 3R 3 Hydroxypalmitoyl acyl carrier protein hydro lyase, no gene assigned.
- 3 Oxohexanoyl acyl carrier protein + H+ + NADPH => 3 Hydroxyhexanoyl acp + NADP+ in the cytoplasm. 3R 3 Hydroxyhexanoyl acyl carrier proteinNADP oxidoreductase, no gene assigned.
- 3 Hydroxyhexanoyl acp => Trans Hex 2 enoyl acp + H2O in the cytoplasm. 3R 3 Hydroxybutanoyl acyl carrier protein hydro lyase, no gene assigned.
- 3-oxooctanoyl-acp + H+ + NADPH => R-3-Hydroxyoctanoyl-acyl-carrier protein + NADP+ in the cytoplasm. 3R 3 Hydroxyoctanoyl acyl carrier proteinNADP oxidoreductase, no gene assigned.
- R-3-Hydroxyoctanoyl-acyl-carrier protein => Trans Oct 2 enoyl acp + H2O in the cytoplasm. 3R 3 Hydroxybutanoyl acyl carrier protein hydro lyase, no gene assigned.
- 3 Oxooctadecanoyl acp + H+ + NADPH => 3R 3 Hydroxyoctadecanoyl acyl carrier protein + NADP+ in the cytoplasm. 3R 3 Hydroxyoctadecanoyl acyl carrier proteinNADP oxidoreductase, no gene assigned.
- 3R 3 Hydroxyoctadecanoyl acyl carrier protein => Trans Octadec 2 enoyl acyl carrier protein + H2O in the cytoplasm. 3R 3 Hydroxyoctadecanoyl acyl carrier protein hydro lyase, no gene assigned.
- 3 Oxotetradecanoyl acyl carrier protein + H+ + NADPH => 3R 3 Hydroxytetradecanoyl acyl carrier protein + NADP+ in the cytoplasm. 3R 3 Hydroxytetradecanoyl acyl carrier proteinNADP oxidoreductase, no gene assigned.
- 3R 3 Hydroxytetradecanoyl acyl carrier protein => Trans Tetradec 2 enoyl acyl carrier protein + H2O in the cytoplasm. 3R 3 Hydroxypalmitoyl acyl carrier protein hydro lyase, no gene assigned.
- L-Cysteine [extracellular space] + H+ [extracellular space] => L-Cysteine [cytoplasm] + H+ [cytoplasm]. L cysteine reversible transport via proton symport, no gene assigned.
- Alpha D galactose + ATP => ADP + Alpha-D-Galactose 1-phosphate + H+ in the cytoplasm. Galactokinase, no gene assigned.
- 0.02 Phospatidylglycerol Lactis specific <=> 0.01 Cardiolipin lactis specific + Glycerol in the cytoplasm. Cardiolipin Synthase lactis specific, no gene assigned.
- H+ + L-Malate => CO2 + L-Lactate in the cytoplasm. Malolactic enzyme, no gene assigned.
- Phosphate + Pyrimidine nucleoside <=> Pyrimidine + Alpha-D-Ribose 1-phosphate in the cytoplasm. Pyrimidine nucleoside phosphorylase pyrimidine nucleoside, no gene assigned.
- (S)-Dihydroorotate + NAD+ => H+ + NADH + Orotate in the cytoplasm. Dihydoorotic acid dehydrogenase NAD, no gene assigned.

Subsystem: Exchange